946235.3 (emmamglass/ProbioticsAndWomensHealth): Arginine and proline metabolism
Organism: Oceanobacillus massiliensis str. N'diop
34 reactions and 54 genes.
The model file names no subsystems; reactions are grouped by the subsystem or pathway that their identifiers have in BiGG, VMH, KEGG or MetaCyc, so a group may be only a fragment of its pathway.
The model names genes by KEGG entries, such as oih:OB1857. These are probably homologs, not this organism's own genes.

1. N4-Acetylaminobutanal:NAD+ oxidoreductase, EC 1.2.1.3
   N4-Acetylaminobutanal + H2O + NAD ⇌ 4-Acetamidobutanoate + NADH + 2 H+  (cytosol)
   Genes: oih:OB1857

2. 4-Aminobutyraldehyde:NAD+ oxidoreductase, EC 1.2.1.3
   4-Aminobutanal + H2O + NADP ⇌ GABA + NADPH + 2 H+  (cytosol)
   Genes: oih:OB1857

3. 1-pyrroline dehydrogenase, EC 1.2.1.-, 1.2.1.19, 1.2.1.3
   H2O + NAD + 4-Aminobutanal ⇌ NADH + 2 H+ + GABA  (cytosol)
   Genes: oih:OB1857

4. ARGDC, EC 4.1.1.19
   L-Arginine + H+ ⇌ CO2 + Agmatine  (cytosol)
   Genes: bthv:CQJ30_10185 or ocn:CUC15_00180

5. Agmatinase, EC 3.5.3.11
   Agmatine + H2O → Putrescine + Urea  (cytosol)
   Genes: bcoh:BC6307_21055 or bthv:CQJ30_10175 or beo:BEH_09765

6. Urea:carbon-dioxide ligase (ADP-forming), EC 6.3.4.6
   ATP + Urea + H2CO3 ⇌ ADP + Phosphate + H+ + Allophanate  (cytosol)
   Genes: htq:FRZ44_06530 or haa:A5892_09555

7. Urea-1-carboxylate amidohydrolase, EC 3.5.1.54
   Allophanate + H2O + 3 H+ → 2 CO2 + 2 NH3  (cytosol)
   Genes: rru:Rru_A1505 or ndp:E2C04_14660

8. Acetyl-Coa:Putrescine N-Acetyltransferase, EC 2.3.1.57
   Acetyl-CoA + Putrescine → N-Acetylputrescine + CoA + H+  (cytosol)
   Genes: bacw:QR42_02845 or cst:CLOST_2563 or kol:Kole_0850 or nmk:CHR53_02795 or wfu:AXE80_07535 or hdl:HALDL1_16270 or slau:SLA_3442 or fad:CDH04_04050

9. 1-pyrroline-5-carboxylate reductase, EC 1.5.1.2
   L-Proline + NADP ⇌ 1-Pyrroline-5-carboxylate + NADPH + 2 H+  (cytosol)
   Genes: ocn:CUC15_08165 or fpla:A4U99_07255 or hli:HLI_07010 or ocn:CUC15_00075

10. 1-pyrroline-5-carboxylate reductase, EC 1.5.1.2
   NAD + L-Proline ⇌ NADH + 2 H+ + 1-Pyrroline-5-carboxylate  (cytosol)
   Genes: ocn:CUC15_08165 or fpla:A4U99_07255 or hli:HLI_07010 or ocn:CUC15_00075

11. HPROa, EC 1.5.1.2
   trans-4-Hydroxy-L-proline + NAD ⇌ 3-Hydroxy-L-1-pyrroline-5-carboxylate + NADH + 2 H+  (cytosol)
   Genes: ocn:CUC15_08165 or fpla:A4U99_07255 or hli:HLI_07010 or ocn:CUC15_00075

12. L-hydroxyproline dehydrogenase (NADP), EC 1.5.1.2
   NADP + trans-4-Hydroxy-L-proline ⇌ NADPH + 2 H+ + 3-Hydroxy-L-1-pyrroline-5-carboxylate  (cytosol)
   Genes: ocn:CUC15_08165 or fpla:A4U99_07255 or hli:HLI_07010 or ocn:CUC15_00075

13. ARGININE-DEIMINASE-RXN, EC 3.5.3.6
   H2O + L-Arginine → NH3 + Citrulline  (cytosol)
   Genes: pgn:PGN_0331

14. N-(omega)-Hydroxyarginine,NADPH:oxygen oxidoreductase(nitric-oxide-forming), EC 1.14.13.165, 1.14.13.39
   2 N-(omega)-Hydroxyarginine + NADPH + 2 O2 ⇌ 2 H2O + NADP + H+ + 2 Citrulline + 2 NO  (cytosol)
   Genes: toq:HCG51_05865

15. 4-Guanidinobutanamide amidohydrolase, EC 3.5.1.4
   4-Guanidinobutanamide + H2O → 4-Guanidinobutanoate + NH3  (cytosol)
   Genes: meku:HUW50_12995 or lagg:B0E33_10030 or ocn:CUC15_03800 or ocn:CUC15_06520 or mmet:MCMEM_1022

16. L-erythro-4-Hydroxyglutamate:2-oxoglutarate aminotransferase, EC 2.6.1.1, 2.6.1.23
   (2S,4R)-2-amino-4-hydroxypentanedioate + 2-Oxoglutarate ⇌ (2R)-2-hydroxy-4-oxopentanedioate + L-Glutamate  (cytosol)
   Genes: max:MMALV_01630 or vig:BKP57_00055

17. Amino-Acid N-Acetyltransferase, EC 2.3.1.1
   L-Glutamate + Acetyl-CoA → N-Acetyl-L-glutamate + CoA + H+  (cytosol)
   Genes: acp:A2cp1_1084 or erm:EYR00_09665 or ocn:CUC15_06855 or ade:Adeh_1022 or vcx:VAA049_2451 or afl:Aflv_0223

18. 2-N-acetyl-L-ornithine:L-glutamate N-acetyltransferase, EC 2.3.1.35
   N-Acetylornithine + L-Glutamate ⇌ Ornithine + N-Acetyl-L-glutamate  (cytosol)
   Genes: ocn:CUC15_06855

19. Carbamoyl-phosphate:L-ornithine carbamoyltransferase, EC 2.1.3.3
   Ornithine + Carbamoylphosphate → Citrulline + Phosphate + H+  (cytosol)
   Genes: oih:OB0460 or stq:Spith_0607

20. L-Ornithine:2-oxo-acid aminotransferase, EC 2.6.1.13
   2-Oxoglutarate + Ornithine ⇌ L-Glutamate + L-Glutamate5-semialdehyde  (cytosol)
   Genes: bcl:ABC0017

21. ATP-L-glutamate 5-phosphotransferase, EC 2.7.2.11
   ATP + L-Glutamate ⇌ L-Glutamyl 5-phosphate + ADP  (cytosol)
   Genes: ocn:CUC15_06625 or vil:CFK37_10115

22. Glutamate-5-Semialdehyde Dehydrogenase, Glyoxysome, EC 1.2.1.41
   NADPH + H+ + L-Glutamyl 5-phosphate → NADP + Phosphate + L-Glutamate5-semialdehyde  (cytosol)
   Genes: vil:CFK37_10110 or ocn:CUC15_06630

23. L-Glutamate 5-semialdehyde:NAD+ oxidoreductase, EC 1.2.1.88, 1.5.1.12
   L-Glutamate5-semialdehyde + H2O + NAD ⇌ NADH + L-Glutamate + 2 H+  (cytosol)
   Genes: cyc:PCC7424_1002 or ocn:CUC15_12940

24. 2-N-acetyl-L-ornithine:2-oxoglutarate 5-aminotransferase, EC 2.6.1.11
   2-Oxoglutarate + N-Acetylornithine ⇌ L-Glutamate + 2-Acetamido-5-oxopentanoate  (cytosol)
   Genes: vhl:BME96_03965

25. N-Acetyl-G-Glutamyl-Phosphate Reductase, Irreversible, Mitochondrial, EC 1.2.1.38
   NADPH + H+ + n-acetylglutamyl-phosphate ⇌ 2-Acetamido-5-oxopentanoate + NADP + Phosphate  (cytosol)
   Genes: ocn:CUC15_06850

26. ACETYLGLUTKIN-RXN, EC 2.7.2.8
   ATP + N-Acetyl-L-glutamate ⇌ n-acetylglutamyl-phosphate + ADP  (cytosol)
   Genes: ocn:CUC15_06860

27. Creatinine iminohydrolase, EC 3.5.4.1, 3.5.4.21
   Creatinine + H2O + H+ ⇌ N-Methylhydantoin + NH3  (cytosol)
   Genes: sfa:Sfla_2548

28. D-Aspartate:2-oxoglutarate aminotransferase, EC 2.6.1.21
   D-Aspartate + 4-Hydroxy-2-oxoglutarate ⇌ 4-Hydroxy-L-glutamate + Oxaloacetate  (cytosol)
   Genes: ocn:CUC15_06885

29. L-erythro-4-Hydroxyglutamate:NAD+ oxidoreductase, EC 1.5.1.12, 1.5.99.8
   NADH + 2 H+ + 4-Hydroxy-L-glutamate ⇌ L-4-Hydroxyglutamatesemialdehyde + H2O + NAD  (cytosol)
   Genes: cyc:PCC7424_1002 or ocn:CUC15_12940

30. rxn05124, EC 1.4.3.-, 1.4.3.M3
   gamma-L-Glutamylputrescine + H2O + O2 → gamma-glutamyl-gamma-butyraldehyde + NH3 + H2O2  (cytosol)
   Genes: btt:HD73_0482

31. Atp:L-Arginine Nomega-Phosphotransferase, EC 2.7.3.3
   ATP + L-Arginine ⇌ Phosphoarginine + ADP + H+  (cytosol)
   Genes: alp:LPB137_00180

32. Creatinine amidohydrolase, EC 3.5.2.10
   Creatinine + H2O ⇌ Creatine  (cytosol)
   Genes: crs:FQB35_12790

33. L-Arginine,NADPH:oxygen oxidoreductase (nitric-oxide-forming), EC 1.14.13.39
   3 NADPH + 4 O2 + 2 L-Arginine + H+ → 4 H2O + 3 NADP + 2 Citrulline + 2 NO  (cytosol)
   Genes: toq:HCG51_05865

34. L-Arginine,Nadph:Oxygen Oxidoreductase (N-(Omega)-Hydroxyarginine-Forming), EC 1.14.13.39
   NADPH + O2 + L-Arginine + H+ → H2O + NADP + N-(omega)-Hydroxyarginine  (cytosol)
   Genes: toq:HCG51_05865

Genes: acp:A2cp1_1084, erm:EYR00_09665, ocn:CUC15_06855, ade:Adeh_1022, vcx:VAA049_2451, afl:Aflv_0223, oih:OB1857, bcoh:BC6307_21055, bthv:CQJ30_10175, beo:BEH_09765, ocn:CUC15_06625, vil:CFK37_10115, bacw:QR42_02845, cst:CLOST_2563, kol:Kole_0850, nmk:CHR53_02795, wfu:AXE80_07535, hdl:HALDL1_16270, slau:SLA_3442, fad:CDH04_04050, oih:OB0460, stq:Spith_0607, bthv:CQJ30_10185, ocn:CUC15_00180, ocn:CUC15_08165, fpla:A4U99_07255, hli:HLI_07010, ocn:CUC15_00075, pgn:PGN_0331, meku:HUW50_12995, lagg:B0E33_10030, ocn:CUC15_03800, ocn:CUC15_06520, mmet:MCMEM_1022, ocn:CUC15_06860, rru:Rru_A1505, ndp:E2C04_14660, max:MMALV_01630, vig:BKP57_00055, ocn:CUC15_06850, sfa:Sfla_2548, ocn:CUC15_06885, btt:HD73_0482, cyc:PCC7424_1002, ocn:CUC15_12940, vil:CFK37_10110, ocn:CUC15_06630, vhl:BME96_03965, htq:FRZ44_06530, haa:A5892_09555, alp:LPB137_00180, crs:FQB35_12790, bcl:ABC0017, toq:HCG51_05865